blankName (saracardoso/Metabolic_Models): Ubiquinone synthesis
Organism: Homo sapiens
10 reactions and 3 genes.

reaction | equation | compartment | EC | gene rule | PMID
MAR00040: 3- (4-Hydroxyphenyl-)Lactate Formation | 4-hydroxyphenylpyruvate + H+ + NADH → NAD+ + 4-hydroxyphenyllactate | mitochondria | - | - | 11583838, 12232327 Closed in the default model.
MAR01724: 4-Hydroxycinnamate Formation | 4-hydroxyphenyllactate → H2O + 4-coumarate | mitochondria | - | - | 11583838, 12232327
MAR00135: P-Coumaroyl Coenzyme A Formation | ATP + CoA + 4-coumarate → AMP + PPi + 4-coumaroyl-CoA | mitochondria | 6.2.1.12 | - | 11583838, 12232327
MAR00047: 4-Hydroxybenzoyl Coenzyme A Formation | CoA + H2O + NAD+ + 4-coumaroyl-CoA → acetyl-CoA + H+ + NADH + 4-hydroxybenzoyl-CoA | mitochondria | - | - | 11583838, 12232327
MAR00048: 4-Hydroxybenzoate Formation | H2O + 4-hydroxybenzoyl-CoA → 4-hydroxybenzoate + CoA + H+ | mitochondria | - | - | 11583838, 12232327
MAR00041: Hydroxylation of 3-Decaprenyl-4-Hydroxybenzoate (NADH) | 3-decaprenyl-4-hydroxybenzoate + H+ + NADH + O2 → 3,4-dihydroxy-5-all-trans-decaprenylbenzoate + H2O + NAD+ | mitochondria | - | - | 11051212 Closed in the default model.
MAR00133: Ubiquinone Biosynthesis Monooxgenase Coq6 | 2-methoxy-6-(all-trans-decaprenyl)phenol + O2 → H2O + 2-Decaprenyl-6-Methoxy-1,4-Benzoquinone | mitochondria | - | COQ6 | 11051212, 1965190, 7380842
MAR00132: Ubiquinone Biosynthesis Methyltransferase Coq5 | SAM + 2-Decaprenyl-6-Methoxy-1,4-Benzoquinone → H+ + SAH + 2-Decaprenyl-6-Methoxy-3-Methyl-1,4-Benzoquinone | mitochondria | - | - | 10777520, 1965190, 7380842
MAR00134: Ubiquinone Biosynthesis Coq7 | H+ + NADPH + O2 + 2-Decaprenyl-6-Methoxy-3-Methyl-1,4-Benzoquinone → H2O + NADP+ + 2-Decaprenyl-5-Hydroxy-6-Methoxy-3-Methyl-1,4-Benzoquinone | mitochondria | 3.1.1.1 | COQ7 | 11051212, 1965190, 7380842
MAR00131: Methyltransferase Coq3 | SAM + 2-Decaprenyl-5-Hydroxy-6-Methoxy-3-Methyl-1,4-Benzoquinone → H+ + SAH + ubiquinone | mitochondria | - | COQ3 | 10777520, 11051212, 1965190, 7380842